Monoterpenoid biosynthesis in Microbulbifer mangrovi
Subsystem of 927787.3 (emmamglass/ProbioticsAndWomensHealth), a genome-scale metabolic model of Microbulbifer mangrovi. It holds 3 reactions and 1 gene.
The model file names no subsystems; reactions are grouped by the subsystem or pathway that their identifiers have in BiGG, VMH, KEGG or MetaCyc, so a group may be only a fragment of its pathway.

- NADPH + O2 + H+ + Limonene => (-)-trans-Carveol + H2O + NADP in the cytosol. (-)-Limonene,NADPH:oxygen oxidoreductase (6-hydroxylating) (EC 1.14.13.48), encoded by ag:AAC25032.
- NADP + (-)-trans-Carveol <=> Carvol + NADPH + H+ in the cytosol. Carveol Dehydrogenase (EC 1.1.1.243), encoded by ag:AAC25032.
- NADPH + O2 + H+ + Limonene => Perillyl alcohol + H2O + NADP in the cytosol. (-)-Limonene,NADPH:oxygen oxidoreductase (7-hydroxylating) (EC 1.14.13.49), encoded by ag:AAC25032.